Model Exported from COBRA Toolbox (bnsb-lab-iith/NAViFluX): Transporters pathway (part 5 of 5)
Organism: an organism or community that the file does not name
682 reactions and 152 genes.

576. 1.0 H+ (cytop) + 1.0 N6,N6,N6-Trimethyl-L-lysine (cytop) => 1.0 N6,N6,N6-Trimethyl-L-lysine (extr) + 1.0 H+ (extr)
   H+ [cytosol] + N6,N6,N6-Trimethyl-L-lysine [cytosol] -> H+ [unknownCompartment2] + N6,N6,N6-Trimethyl-L-lysine [unknownCompartment2]
   Genes: CNAG_01904

577. 1.0 N6,N6,N6-Trimethyl-L-lysine (extr) => 1.0 N6,N6,N6-Trimethyl-L-lysine (cytop)
   N6,N6,N6-Trimethyl-L-lysine [unknownCompartment2] -> N6,N6,N6-Trimethyl-L-lysine [cytosol]
   Genes: CNAG_01497 or CNAG_03845 or CNAG_04414

578. 1.0 H2O (cytop) + 1.0 ATP (cytop) + 1.0 5(S)-HPETE (cytop) => 1.0 ADP (cytop) + 1.0 Orthophosphate (cytop) + 1.0 5(S)-HPETE (extr)
   H2O [cytosol] + ATP [cytosol] + 5(S)-HPETE [cytosol] -> ADP [cytosol] + Orthophosphate [cytosol] + 5(S)-HPETE [unknownCompartment2]
   Genes: CNAG_00796 or CNAG_02764

579. 1.0 H2O (cytop) + 1.0 ATP (cytop) + 1.0 5(S)-HPETE (extr) => 1.0 ADP (cytop) + 1.0 Orthophosphate (cytop) + 1.0 5(S)-HPETE (cytop)
   H2O [cytosol] + ATP [cytosol] + 5(S)-HPETE [unknownCompartment2] -> ADP [cytosol] + Orthophosphate [cytosol] + 5(S)-HPETE [cytosol]
   Genes: CNAG_00796 or CNAG_02764

580. 1.0 (7R)-7-(5-Carboxy-5-oxopentanoyl)aminocephalosporinate (cytop) + 1.0 H+ (extr) => 1.0 (7R)-7-(5-Carboxy-5-oxopentanoyl)aminocephalosporinate (extr) + 1.0 H+ (cytop)
   H+ [unknownCompartment2] + (7R)-7-(5-Carboxy-5-oxopentanoyl)aminocephalosporinate [cytosol] -> H+ [cytosol] + (7R)-7-(5-Carboxy-5-oxopentanoyl)aminocephalosporinate [unknownCompartment2]
   Genes: CNAG_05994 or CNAG_04714 or CNAG_03051 or CNAG_06610 or CNAG_06119 or CNAG_04794 or CNAG_02561

581. 1.0 H2O (cytop) + 1.0 (7R)-7-(5-Carboxy-5-oxopentanoyl)aminocephalosporinate (extr) + 1.0 ATP (cytop) => 1.0 ADP (cytop) + 1.0 Orthophosphate (cytop) + 1.0 (7R)-7-(5-Carboxy-5-oxopentanoyl)aminocephalosporinate (cytop)
   H2O [cytosol] + ATP [cytosol] + (7R)-7-(5-Carboxy-5-oxopentanoyl)aminocephalosporinate [unknownCompartment2] -> ADP [cytosol] + Orthophosphate [cytosol] + (7R)-7-(5-Carboxy-5-oxopentanoyl)aminocephalosporinate [cytosol]
   Genes: CNAG_00796 or CNAG_00823 or CNAG_00823 or CNAG_02977 or CNAG_02977

582. 1.0 H2O (cytop) + 1.0 ATP (cytop) + 1.0 (7R)-7-(5-Carboxy-5-oxopentanoyl)aminocephalosporinate (cytop) => 1.0 (7R)-7-(5-Carboxy-5-oxopentanoyl)aminocephalosporinate (extr) + 1.0 ADP (cytop) + 1.0 Orthophosphate (cytop)
   H2O [cytosol] + ATP [cytosol] + (7R)-7-(5-Carboxy-5-oxopentanoyl)aminocephalosporinate [cytosol] -> ADP [cytosol] + Orthophosphate [cytosol] + (7R)-7-(5-Carboxy-5-oxopentanoyl)aminocephalosporinate [unknownCompartment2]
   Genes: CNAG_00796 or CNAG_00823 or CNAG_00823 or CNAG_02977 or CNAG_02977

583. 1.0 H2O (cytop) + 1.0 Ergosterol (cytop) + 1.0 ATP (cytop) => 1.0 Ergosterol (extr) + 1.0 ADP (cytop) + 1.0 Orthophosphate (cytop)
   H2O [cytosol] + ATP [cytosol] + Ergosterol [cytosol] -> ADP [cytosol] + Orthophosphate [cytosol] + Ergosterol [unknownCompartment2]
   Genes: CNAG_00796 or CNAG_06348 or CNAG_00730 or CNAG_00869 or CNAG_04098 or CNAG_07799 or CNAG_06338

584. 1.0 H2O (cytop) + 1.0 Ergosterol (extr) + 1.0 ATP (cytop) => 1.0 Ergosterol (cytop) + 1.0 ADP (cytop) + 1.0 Orthophosphate (cytop)
   H2O [cytosol] + ATP [cytosol] + Ergosterol [unknownCompartment2] -> ADP [cytosol] + Orthophosphate [cytosol] + Ergosterol [cytosol]
   Genes: CNAG_00796 or CNAG_06348 or CNAG_00730 or CNAG_00869 or CNAG_04098 or CNAG_07799 or CNAG_06338

585. 1.0 H2O (cytop) + 1.0 ATP (cytop) + 1.0 Tetracycline (extr) => 1.0 ADP (cytop) + 1.0 Orthophosphate (cytop) + 1.0 Tetracycline (cytop)
   H2O [cytosol] + ATP [cytosol] + Tetracycline [unknownCompartment2] -> ADP [cytosol] + Orthophosphate [cytosol] + Tetracycline [cytosol]
   Genes: CNAG_03503 or CNAG_03503 or CNAG_00796 or CNAG_03503 or CNAG_00823 or CNAG_00823 or CNAG_02977 or CNAG_02977

586. 1.0 H2O (cytop) + 1.0 ATP (cytop) + 1.0 Tetracycline (cytop) => 1.0 Tetracycline (extr) + 1.0 ADP (cytop) + 1.0 Orthophosphate (cytop)
   H2O [cytosol] + ATP [cytosol] + Tetracycline [cytosol] -> ADP [cytosol] + Orthophosphate [cytosol] + Tetracycline [unknownCompartment2]
   Genes: CNAG_03503 or CNAG_03503 or CNAG_00796 or CNAG_03503 or CNAG_00823 or CNAG_00823 or CNAG_02977 or CNAG_02977

587. 1.0 Thiosulfate (extr) + 1.0 H+ (extr) => 1.0 H+ (cytop) + 1.0 Thiosulfate (cytop)
   H+ [unknownCompartment2] + Thiosulfate [unknownCompartment2] -> H+ [cytosol] + Thiosulfate [cytosol]
   Genes: CNAG_01499 or CNAG_02010 or CNAG_02010 or CNAG_01499 or CNAG_00749

588. 1.0 Thiosulfate (cytop) <=> 1.0 Thiosulfate (extr)
   Thiosulfate [cytosol] <-> Thiosulfate [unknownCompartment2]
   Genes: CNAG_01727 or CNAG_05199 or CNAG_06443 or CNAG_01750 or CNAG_00334

589. 1.0 H+ (cytop) + 1.0 L-Aspartate 4-semialdehyde (cytop) => 1.0 L-Aspartate 4-semialdehyde (extr) + 1.0 H+ (extr)
   H+ [cytosol] + L-Aspartate 4-semialdehyde [cytosol] -> H+ [unknownCompartment2] + L-Aspartate 4-semialdehyde [unknownCompartment2]
   Genes: CNAG_01904

590. 1.0 L-Aspartate 4-semialdehyde (extr) => 1.0 L-Aspartate 4-semialdehyde (cytop)
   L-Aspartate 4-semialdehyde [unknownCompartment2] -> L-Aspartate 4-semialdehyde [cytosol]
   Genes: CNAG_01497 or CNAG_03845 or CNAG_04414

591. 1.0 L-Aspartate 4-semialdehyde (extr) + 1.0 H+ (extr) => 1.0 H+ (cytop) + 1.0 L-Aspartate 4-semialdehyde (cytop)
   H+ [unknownCompartment2] + L-Aspartate 4-semialdehyde [unknownCompartment2] -> H+ [cytosol] + L-Aspartate 4-semialdehyde [cytosol]
   Genes: CNAG_02539 or CNAG_01118 or CNAG_07367 or CNAG_07449 or CNAG_07449 or CNAG_07902 or CNAG_07902 or CNAG_05345 or CNAG_05345

592. 1.0 (3S)-3-Hydroxy-N6,N6,N6-trimethyl-L-lysine (extr) => 1.0 (3S)-3-Hydroxy-N6,N6,N6-trimethyl-L-lysine (cytop)
   (3S)-3-Hydroxy-N6,N6,N6-trimethyl-L-lysine [unknownCompartment2] -> (3S)-3-Hydroxy-N6,N6,N6-trimethyl-L-lysine [cytosol]
   Genes: CNAG_01497 or CNAG_03845 or CNAG_04414

593. 1.0 H+ (cytop) + 1.0 (3S)-3-Hydroxy-N6,N6,N6-trimethyl-L-lysine (cytop) => 1.0 (3S)-3-Hydroxy-N6,N6,N6-trimethyl-L-lysine (extr) + 1.0 H+ (extr)
   H+ [cytosol] + (3S)-3-Hydroxy-N6,N6,N6-trimethyl-L-lysine [cytosol] -> H+ [unknownCompartment2] + (3S)-3-Hydroxy-N6,N6,N6-trimethyl-L-lysine [unknownCompartment2]
   Genes: CNAG_01904

594. 1.0 (3S)-3-Hydroxy-N6,N6,N6-trimethyl-L-lysine (extr) + 1.0 H+ (extr) => 1.0 H+ (cytop) + 1.0 (3S)-3-Hydroxy-N6,N6,N6-trimethyl-L-lysine (cytop)
   H+ [unknownCompartment2] + (3S)-3-Hydroxy-N6,N6,N6-trimethyl-L-lysine [unknownCompartment2] -> H+ [cytosol] + (3S)-3-Hydroxy-N6,N6,N6-trimethyl-L-lysine [cytosol]
   Genes: CNAG_02539 or CNAG_01118 or CNAG_07367 or CNAG_07449 or CNAG_07449 or CNAG_07902 or CNAG_07902 or CNAG_05345 or CNAG_05345

595. 1.0 H2O (cytop) + 1.0 ATP (cytop) + 1.0 H+ (cytop) + 1.0 Phosphatidate (extr) => 1.0 ADP (cytop) + 1.0 Orthophosphate (cytop) + 1.0 Phosphatidate (cytop) + 1.0 H+ (extr)
   H2O [cytosol] + ATP [cytosol] + H+ [cytosol] + Phosphatidate [unknownCompartment2] -> ADP [cytosol] + Orthophosphate [cytosol] + H+ [unknownCompartment2] + Phosphatidate [cytosol]
   Genes: CNAG_00383 or CNAG_00383 or CNAG_05282

596. ATP (cytop) + H2O (cytop) + H+ (mito) + Phosphatidate (cytop) => Orthophosphate (cytop) + ADP (cytop) + H+ (cytop) + Phosphatidate (mito)
   H2O [cytosol] + ATP [cytosol] + H+ [unknownCompartment3] + Phosphatidate [cytosol] -> ADP [cytosol] + Orthophosphate [cytosol] + H+ [cytosol] + Phosphatidate [unknownCompartment3]
   Genes: CNAG_00383 or CNAG_00383

597. 1.0 H2O (cytop) + 1.0 ATP (cytop) + 1.0 Phosphatidate (cytop) => 1.0 ADP (cytop) + 1.0 Orthophosphate (cytop) + 1.0 Phosphatidate (extr)
   H2O [cytosol] + ATP [cytosol] + Phosphatidate [cytosol] -> ADP [cytosol] + Orthophosphate [cytosol] + Phosphatidate [unknownCompartment2]
   Genes: CNAG_00796 or CNAG_06348 or CNAG_00730 or CNAG_00383 or CNAG_00383 or CNAG_00869 or CNAG_04098 or CNAG_05282 or CNAG_07799 or CNAG_06338

598. 1.0 H2O (cytop) + 1.0 ATP (cytop) + 1.0 Phosphatidate (extr) => 1.0 ADP (cytop) + 1.0 Phosphatidate (cytop) + 1.0 Orthophosphate (cytop)
   H2O [cytosol] + ATP [cytosol] + Phosphatidate [unknownCompartment2] -> ADP [cytosol] + Orthophosphate [cytosol] + Phosphatidate [cytosol]
   Genes: CNAG_00796 or CNAG_00383 or CNAG_00383 or CNAG_05282

599. 1.0 1-Phosphatidyl-D-myo-inositol (cytop) => 1.0 1-Phosphatidyl-D-myo-inositol (extr)
   1-Phosphatidyl-D-myo-inositol [cytosol] -> 1-Phosphatidyl-D-myo-inositol [unknownCompartment2]
   Genes: CNAG_01055

600. 1.0 1-Phosphatidyl-D-myo-inositol (extr) => 1.0 1-Phosphatidyl-D-myo-inositol (cytop)
   1-Phosphatidyl-D-myo-inositol [unknownCompartment2] -> 1-Phosphatidyl-D-myo-inositol [cytosol]
   Genes: CNAG_01055

601. 1.0 H2O (cytop) + 1.0 ATP (cytop) + 1.0 Glutathione (extr) => 1.0 Glutathione (cytop) + 1.0 ADP (cytop) + 1.0 Orthophosphate (cytop)
   H2O [cytosol] + ATP [cytosol] + Glutathione [unknownCompartment2] -> ADP [cytosol] + Orthophosphate [cytosol] + Glutathione [cytosol]
   Genes: CNAG_00823 or CNAG_00823 or CNAG_02977 or CNAG_02977

602. 1.0 H2O (cytop) + 1.0 Glutathione (cytop) + 1.0 ATP (cytop) => 1.0 ADP (cytop) + 1.0 Orthophosphate (cytop) + 1.0 Glutathione (extr)
   H2O [cytosol] + ATP [cytosol] + Glutathione [cytosol] -> ADP [cytosol] + Orthophosphate [cytosol] + Glutathione [unknownCompartment2]
   Genes: CNAG_04358 or CNAG_04358 or CNAG_00823 or CNAG_00823 or CNAG_02977 or CNAG_02977

603. 1.0 Glutathione (extr) => 1.0 Glutathione (cytop)
   Glutathione [unknownCompartment2] -> Glutathione [cytosol]
   Genes: CNAG_01964

604. 1.0 H2O (cytop) + 1.0 ATP (cytop) + 1.0 1-Organyl-2-lyso-sn-glycero-3-phosphocholine (cytop) + 1.0 H+ (extr) => 1.0 1-Organyl-2-lyso-sn-glycero-3-phosphocholine (extr) + 1.0 H+ (cytop) + 1.0 ADP (cytop) + 1.0 Orthophosphate (cytop)
   H2O [cytosol] + ATP [cytosol] + H+ [unknownCompartment2] + 1-Organyl-2-lyso-sn-glycero-3-phosphocholine [cytosol] -> ADP [cytosol] + Orthophosphate [cytosol] + H+ [cytosol] + 1-Organyl-2-lyso-sn-glycero-3-phosphocholine [unknownCompartment2]
   Genes: CNAG_00383 or CNAG_00383

605. 1.0 H2O (cytop) + 1.0 1-Organyl-2-lyso-sn-glycero-3-phosphocholine (extr) + 1.0 ATP (cytop) + 1.0 H+ (cytop) => 1.0 ADP (cytop) + 1.0 Orthophosphate (cytop) + 1.0 1-Organyl-2-lyso-sn-glycero-3-phosphocholine (cytop) + 1.0 H+ (extr)
   H2O [cytosol] + ATP [cytosol] + H+ [cytosol] + 1-Organyl-2-lyso-sn-glycero-3-phosphocholine [unknownCompartment2] -> ADP [cytosol] + Orthophosphate [cytosol] + H+ [unknownCompartment2] + 1-Organyl-2-lyso-sn-glycero-3-phosphocholine [cytosol]
   Genes: CNAG_00383 or CNAG_00383 or CNAG_05282

606. 1.0 H2O (cytop) + 1.0 ATP (cytop) + 1.0 1-Organyl-2-lyso-sn-glycero-3-phosphocholine (cytop) => 1.0 1-Organyl-2-lyso-sn-glycero-3-phosphocholine (extr) + 1.0 ADP (cytop) + 1.0 Orthophosphate (cytop)
   H2O [cytosol] + ATP [cytosol] + 1-Organyl-2-lyso-sn-glycero-3-phosphocholine [cytosol] -> ADP [cytosol] + Orthophosphate [cytosol] + 1-Organyl-2-lyso-sn-glycero-3-phosphocholine [unknownCompartment2]
   Genes: CNAG_00796 or CNAG_06348 or CNAG_00730 or CNAG_00383 or CNAG_00383 or CNAG_00869 or CNAG_04098 or CNAG_05282 or CNAG_07799 or CNAG_06338

607. 1.0 H2O (cytop) + 1.0 1-Organyl-2-lyso-sn-glycero-3-phosphocholine (extr) + 1.0 ATP (cytop) => 1.0 ADP (cytop) + 1.0 Orthophosphate (cytop) + 1.0 1-Organyl-2-lyso-sn-glycero-3-phosphocholine (cytop)
   H2O [cytosol] + ATP [cytosol] + 1-Organyl-2-lyso-sn-glycero-3-phosphocholine [unknownCompartment2] -> ADP [cytosol] + Orthophosphate [cytosol] + 1-Organyl-2-lyso-sn-glycero-3-phosphocholine [cytosol]
   Genes: CNAG_00796 or CNAG_00383 or CNAG_00383 or CNAG_05282

608. 1.0 D-Arginine (extr) => 1.0 D-Arginine (cytop)
   D-Arginine [unknownCompartment2] -> D-Arginine [cytosol]
   Genes: CNAG_01497 or CNAG_03845 or CNAG_04414

609. 1.0 D-Arginine (cytop) + 1.0 H+ (cytop) => 1.0 D-Arginine (extr) + 1.0 H+ (extr)
   H+ [cytosol] + D-Arginine [cytosol] -> H+ [unknownCompartment2] + D-Arginine [unknownCompartment2]
   Genes: CNAG_01904

610. 1.0 D-Arginine (extr) + 1.0 H+ (extr) => 1.0 D-Arginine (cytop) + 1.0 H+ (cytop)
   H+ [unknownCompartment2] + D-Arginine [unknownCompartment2] -> H+ [cytosol] + D-Arginine [cytosol]
   Genes: CNAG_02539 or CNAG_01118 or CNAG_07367 or CNAG_07449 or CNAG_07449 or CNAG_07902 or CNAG_07902 or CNAG_05345 or CNAG_05345

611. 1.0 Allantoate (extr) + 1.0 H+ (extr) => 1.0 Allantoate (cytop) + 1.0 H+ (cytop)
   H+ [unknownCompartment2] + Allantoate [unknownCompartment2] -> H+ [cytosol] + Allantoate [cytosol]
   Genes: CNAG_01946 or CNAG_02465 or CNAG_03559 or CNAG_05833 or CNAG_06652 or CNAG_04616 or CNAG_06875 or CNAG_00726 or CNAG_05992

612. 1.0 Allantoate (cytop) + 1.0 H+ (cytop) => 1.0 Allantoate (extr) + 1.0 H+ (extr)
   H+ [cytosol] + Allantoate [cytosol] -> H+ [unknownCompartment2] + Allantoate [unknownCompartment2]
   Genes: CNAG_01946 or CNAG_02465 or CNAG_03559 or CNAG_05833 or CNAG_06652 or CNAG_04616 or CNAG_06875 or CNAG_00726 or CNAG_05992

613. 1.0 H2O (cytop) + 1.0 ATP (cytop) + 1.0 4,4-Dimethyl-5alpha-cholesta-8,14,24-trien-3beta-ol (extr) => 1.0 4,4-Dimethyl-5alpha-cholesta-8,14,24-trien-3beta-ol (cytop) + 1.0 ADP (cytop) + 1.0 Orthophosphate (cytop)
   H2O [cytosol] + ATP [cytosol] + 4,4-Dimethyl-5alpha-cholesta-8,14,24-trien-3beta-ol [unknownCompartment2] -> ADP [cytosol] + Orthophosphate [cytosol] + 4,4-Dimethyl-5alpha-cholesta-8,14,24-trien-3beta-ol [cytosol]
   Genes: CNAG_00796 or CNAG_06348 or CNAG_00730 or CNAG_00869 or CNAG_04098 or CNAG_07799 or CNAG_06338

614. 1.0 H2O (cytop) + 1.0 4,4-Dimethyl-5alpha-cholesta-8,14,24-trien-3beta-ol (cytop) + 1.0 ATP (cytop) => 1.0 4,4-Dimethyl-5alpha-cholesta-8,14,24-trien-3beta-ol (extr) + 1.0 ADP (cytop) + 1.0 Orthophosphate (cytop)
   H2O [cytosol] + ATP [cytosol] + 4,4-Dimethyl-5alpha-cholesta-8,14,24-trien-3beta-ol [cytosol] -> ADP [cytosol] + Orthophosphate [cytosol] + 4,4-Dimethyl-5alpha-cholesta-8,14,24-trien-3beta-ol [unknownCompartment2]
   Genes: CNAG_00796 or CNAG_06348 or CNAG_00730 or CNAG_00869 or CNAG_04098 or CNAG_07799 or CNAG_06338

615. 1.0 L-Selenocysteine (extr) => 1.0 L-Selenocysteine (cytop)
   L-Selenocysteine [unknownCompartment2] -> L-Selenocysteine [cytosol]
   Genes: CNAG_01497 or CNAG_03845 or CNAG_04414

616. 1.0 L-Selenocysteine (cytop) + 1.0 H+ (cytop) => 1.0 L-Selenocysteine (extr) + 1.0 H+ (extr)
   H+ [cytosol] + L-Selenocysteine [cytosol] -> H+ [unknownCompartment2] + L-Selenocysteine [unknownCompartment2]
   Genes: CNAG_01904

617. 1.0 L-Selenocysteine (extr) + 1.0 H+ (extr) => 1.0 L-Selenocysteine (cytop) + 1.0 H+ (cytop)
   H+ [unknownCompartment2] + L-Selenocysteine [unknownCompartment2] -> H+ [cytosol] + L-Selenocysteine [cytosol]
   Genes: CNAG_02539 or CNAG_01118 or CNAG_07367 or CNAG_07449 or CNAG_07449 or CNAG_07902 or CNAG_07902 or CNAG_05345 or CNAG_05345

618. 1.0 H2O (cytop) + 1.0 ATP (cytop) + 1.0 4alpha-Methylzymosterol (extr) => 1.0 ADP (cytop) + 1.0 Orthophosphate (cytop) + 1.0 4alpha-Methylzymosterol (cytop)
   H2O [cytosol] + ATP [cytosol] + 4alpha-Methylzymosterol [unknownCompartment2] -> ADP [cytosol] + Orthophosphate [cytosol] + 4alpha-Methylzymosterol [cytosol]
   Genes: CNAG_00796 or CNAG_06348 or CNAG_00730 or CNAG_00869 or CNAG_04098 or CNAG_07799 or CNAG_06338

619. 1.0 H2O (cytop) + 1.0 ATP (cytop) + 1.0 4alpha-Methylzymosterol (cytop) => 1.0 ADP (cytop) + 1.0 Orthophosphate (cytop) + 1.0 4alpha-Methylzymosterol (extr)
   H2O [cytosol] + ATP [cytosol] + 4alpha-Methylzymosterol [cytosol] -> ADP [cytosol] + Orthophosphate [cytosol] + 4alpha-Methylzymosterol [unknownCompartment2]
   Genes: CNAG_00796 or CNAG_06348 or CNAG_00730 or CNAG_00869 or CNAG_04098 or CNAG_07799 or CNAG_06338

620. 1.0 L-Asparagine (extr) + 1.0 H+ (extr) => 1.0 L-Asparagine (cytop) + 1.0 H+ (cytop)
   H+ [unknownCompartment2] + L-Asparagine [unknownCompartment2] -> H+ [cytosol] + L-Asparagine [cytosol]
   Genes: CNAG_02539 or CNAG_00597 or CNAG_05737 or CNAG_01118 or CNAG_07367 or CNAG_07449 or CNAG_07449 or CNAG_07902 or CNAG_07902 or CNAG_07367 or CNAG_07367 or CNAG_05345 or CNAG_05345 or CNAG_00597 or CNAG_00597

621. 1.0 L-Asparagine (cytop) + 1.0 H+ (cytop) => 1.0 L-Asparagine (extr) + 1.0 H+ (extr)
   H+ [cytosol] + L-Asparagine [cytosol] -> H+ [unknownCompartment2] + L-Asparagine [unknownCompartment2]
   Genes: CNAG_01904

622. 1.0 L-Asparagine (extr) => 1.0 L-Asparagine (cytop)
   L-Asparagine [unknownCompartment2] -> L-Asparagine [cytosol]
   Genes: CNAG_01497 or CNAG_03845 or CNAG_04414

623. 1.0 H2O (cytop) + 1.0 Delta7-Avenasterol (extr) + 1.0 ATP (cytop) => 1.0 ADP (cytop) + 1.0 Orthophosphate (cytop) + 1.0 Delta7-Avenasterol (cytop)
   H2O [cytosol] + ATP [cytosol] + Delta7-Avenasterol [unknownCompartment2] -> ADP [cytosol] + Orthophosphate [cytosol] + Delta7-Avenasterol [cytosol]
   Genes: CNAG_00796 or CNAG_06348 or CNAG_00730 or CNAG_00869 or CNAG_04098 or CNAG_07799 or CNAG_06338

624. 1.0 H2O (cytop) + 1.0 ATP (cytop) + 1.0 Delta7-Avenasterol (cytop) => 1.0 Delta7-Avenasterol (extr) + 1.0 ADP (cytop) + 1.0 Orthophosphate (cytop)
   H2O [cytosol] + ATP [cytosol] + Delta7-Avenasterol [cytosol] -> ADP [cytosol] + Orthophosphate [cytosol] + Delta7-Avenasterol [unknownCompartment2]
   Genes: CNAG_00796 or CNAG_06348 or CNAG_00730 or CNAG_00869 or CNAG_04098 or CNAG_07799 or CNAG_06338

625. 1.0 1-Phosphatidyl-1D-myo-inositol 3,4-bisphosphate (extr) => 1.0 1-Phosphatidyl-1D-myo-inositol 3,4-bisphosphate (cytop)
   1-Phosphatidyl-1D-myo-inositol 3,4-bisphosphate [unknownCompartment2] -> 1-Phosphatidyl-1D-myo-inositol 3,4-bisphosphate [cytosol]
   Genes: CNAG_01055

626. 1.0 1-Phosphatidyl-1D-myo-inositol 3,4-bisphosphate (cytop) => 1.0 1-Phosphatidyl-1D-myo-inositol 3,4-bisphosphate (extr)
   1-Phosphatidyl-1D-myo-inositol 3,4-bisphosphate [cytosol] -> 1-Phosphatidyl-1D-myo-inositol 3,4-bisphosphate [unknownCompartment2]
   Genes: CNAG_01055

627. 1.0 1-Phosphatidyl-1D-myo-inositol 4-phosphate (cytop) => 1.0 1-Phosphatidyl-1D-myo-inositol 4-phosphate (extr)
   1-Phosphatidyl-1D-myo-inositol 4-phosphate [cytosol] -> 1-Phosphatidyl-1D-myo-inositol 4-phosphate [unknownCompartment2]
   Genes: CNAG_01055

628. 1.0 1-Phosphatidyl-1D-myo-inositol 4-phosphate (extr) => 1.0 1-Phosphatidyl-1D-myo-inositol 4-phosphate (cytop)
   1-Phosphatidyl-1D-myo-inositol 4-phosphate [unknownCompartment2] -> 1-Phosphatidyl-1D-myo-inositol 4-phosphate [cytosol]
   Genes: CNAG_01055

629. 1.0 H2O (cytop) + 1.0 7-Dehydrocholesterol (extr) + 1.0 ATP (cytop) => 1.0 7-Dehydrocholesterol (cytop) + 1.0 ADP (cytop) + 1.0 Orthophosphate (cytop)
   H2O [cytosol] + ATP [cytosol] + 7-Dehydrocholesterol [unknownCompartment2] -> ADP [cytosol] + Orthophosphate [cytosol] + 7-Dehydrocholesterol [cytosol]
   Genes: CNAG_00796 or CNAG_06348 or CNAG_00730 or CNAG_00869 or CNAG_04098 or CNAG_07799 or CNAG_06338

630. 1.0 H2O (cytop) + 1.0 7-Dehydrocholesterol (cytop) + 1.0 ATP (cytop) => 1.0 7-Dehydrocholesterol (extr) + 1.0 ADP (cytop) + 1.0 Orthophosphate (cytop)
   H2O [cytosol] + ATP [cytosol] + 7-Dehydrocholesterol [cytosol] -> ADP [cytosol] + Orthophosphate [cytosol] + 7-Dehydrocholesterol [unknownCompartment2]
   Genes: CNAG_00796 or CNAG_06348 or CNAG_00730 or CNAG_00869 or CNAG_04098 or CNAG_07799 or CNAG_06338

631. 1.0 D-Fructose (extr) + 1.0 H+ (extr) => 1.0 H+ (cytop) + 1.0 D-Fructose (cytop)
   H+ [unknownCompartment2] + D-Fructose [unknownCompartment2] -> H+ [cytosol] + D-Fructose [cytosol]
   Genes: CNAG_03772 or CNAG_03772 or CNAG_06963

632. 1.0 H+ (cytop) + 1.0 D-Fructose (cytop) => 1.0 D-Fructose (extr) + 1.0 H+ (extr)
   H+ [cytosol] + D-Fructose [cytosol] -> H+ [unknownCompartment2] + D-Fructose [unknownCompartment2]
   Genes: CNAG_03438

633. 1.0 D-Fructose (extr) => 1.0 D-Fructose (cytop)
   D-Fructose [unknownCompartment2] -> D-Fructose [cytosol]
   Genes: CNAG_00003 or CNAG_03061

634. 1.0 L-Tyrosine (extr) + 1.0 H+ (extr) => 1.0 H+ (cytop) + 1.0 L-Tyrosine (cytop)
   H+ [unknownCompartment2] + L-Tyrosine [unknownCompartment2] -> H+ [cytosol] + L-Tyrosine [cytosol]
   Genes: CNAG_02539 or CNAG_00597 or CNAG_05737 or CNAG_01118 or CNAG_07367 or CNAG_07449 or CNAG_07449 or CNAG_07902 or CNAG_07902 or CNAG_05345 or CNAG_05345 or CNAG_00597 or CNAG_00597

635. 1.0 H+ (cytop) + 1.0 L-Tyrosine (cytop) => 1.0 L-Tyrosine (extr) + 1.0 H+ (extr)
   H+ [cytosol] + L-Tyrosine [cytosol] -> H+ [unknownCompartment2] + L-Tyrosine [unknownCompartment2]
   Genes: CNAG_01904

636. 1.0 L-Tyrosine (extr) => 1.0 L-Tyrosine (cytop)
   L-Tyrosine [unknownCompartment2] -> L-Tyrosine [cytosol]
   Genes: CNAG_01497 or CNAG_03845 or CNAG_04414

637. 1.0 H2O (cytop) + 1.0 ATP (cytop) + 1.0 Phosphatidylethanolamine (extr) => 1.0 ADP (cytop) + 1.0 Orthophosphate (cytop) + 1.0 Phosphatidylethanolamine (cytop)
   H2O [cytosol] + ATP [cytosol] + Phosphatidylethanolamine [unknownCompartment2] -> ADP [cytosol] + Orthophosphate [cytosol] + Phosphatidylethanolamine [cytosol]
   Genes: CNAG_00796 or CNAG_00383 or CNAG_00383 or CNAG_05282

638. 1.0 H2O (cytop) + 1.0 ATP (cytop) + 1.0 H+ (extr) + 1.0 Phosphatidylethanolamine (cytop) => 1.0 H+ (cytop) + 1.0 ADP (cytop) + 1.0 Orthophosphate (cytop) + 1.0 Phosphatidylethanolamine (extr)
   H2O [cytosol] + ATP [cytosol] + H+ [unknownCompartment2] + Phosphatidylethanolamine [cytosol] -> ADP [cytosol] + Orthophosphate [cytosol] + H+ [cytosol] + Phosphatidylethanolamine [unknownCompartment2]
   Genes: CNAG_00383 or CNAG_00383

639. 1.0 H2O (cytop) + 1.0 ATP (cytop) + 1.0 H+ (cytop) + 1.0 Phosphatidylethanolamine (extr) => 1.0 ADP (cytop) + 1.0 Orthophosphate (cytop) + 1.0 Phosphatidylethanolamine (cytop) + 1.0 H+ (extr)
   H2O [cytosol] + ATP [cytosol] + H+ [cytosol] + Phosphatidylethanolamine [unknownCompartment2] -> ADP [cytosol] + Orthophosphate [cytosol] + H+ [unknownCompartment2] + Phosphatidylethanolamine [cytosol]
   Genes: CNAG_00383 or CNAG_00383 or CNAG_05282

640. 1.0 H2O (cytop) + 1.0 ATP (cytop) + 1.0 Phosphatidylethanolamine (cytop) => 1.0 ADP (cytop) + 1.0 Orthophosphate (cytop) + 1.0 Phosphatidylethanolamine (extr)
   H2O [cytosol] + ATP [cytosol] + Phosphatidylethanolamine [cytosol] -> ADP [cytosol] + Orthophosphate [cytosol] + Phosphatidylethanolamine [unknownCompartment2]
   Genes: CNAG_00796 or CNAG_06348 or CNAG_00730 or CNAG_00383 or CNAG_00383 or CNAG_00869 or CNAG_04098 or CNAG_05282 or CNAG_07799 or CNAG_06338

641. 1.0 5-Dehydroavenasterol (cytop) + 1.0 H2O (cytop) + 1.0 ATP (cytop) => 1.0 5-Dehydroavenasterol (extr) + 1.0 ADP (cytop) + 1.0 Orthophosphate (cytop)
   H2O [cytosol] + ATP [cytosol] + 5-Dehydroavenasterol [cytosol] -> ADP [cytosol] + Orthophosphate [cytosol] + 5-Dehydroavenasterol [unknownCompartment2]
   Genes: CNAG_00796 or CNAG_06348 or CNAG_00730 or CNAG_00869 or CNAG_04098 or CNAG_07799 or CNAG_06338

642. 1.0 H2O (cytop) + 1.0 5-Dehydroavenasterol (extr) + 1.0 ATP (cytop) => 1.0 5-Dehydroavenasterol (cytop) + 1.0 ADP (cytop) + 1.0 Orthophosphate (cytop)
   H2O [cytosol] + ATP [cytosol] + 5-Dehydroavenasterol [unknownCompartment2] -> ADP [cytosol] + Orthophosphate [cytosol] + 5-Dehydroavenasterol [cytosol]
   Genes: CNAG_00796 or CNAG_06348 or CNAG_00730 or CNAG_00869 or CNAG_04098 or CNAG_07799 or CNAG_06338

643. 1.0 H2O (cytop) + 1.0 (S)-3-Hydroxybutanoate (cytop) + 1.0 ATP (cytop) => 1.0 (S)-3-Hydroxybutanoate (extr) + 1.0 ADP (cytop) + 1.0 Orthophosphate (cytop)
   H2O [cytosol] + ATP [cytosol] + (S)-3-Hydroxybutanoate [cytosol] -> ADP [cytosol] + Orthophosphate [cytosol] + (S)-3-Hydroxybutanoate [unknownCompartment2]
   Genes: CNAG_00796 or CNAG_02764

644. 1.0 H2O (cytop) + 1.0 ATP (cytop) + 1.0 (S)-3-Hydroxybutanoate (extr) => 1.0 (S)-3-Hydroxybutanoate (cytop) + 1.0 ADP (cytop) + 1.0 Orthophosphate (cytop)
   H2O [cytosol] + ATP [cytosol] + (S)-3-Hydroxybutanoate [unknownCompartment2] -> ADP [cytosol] + Orthophosphate [cytosol] + (S)-3-Hydroxybutanoate [cytosol]
   Genes: CNAG_00796 or CNAG_02764

645. 1.0 H2O (cytop) + 1.0 ATP (cytop) + 1.0 Acetyl adenylate (extr) => 1.0 Acetyl adenylate (cytop) + 1.0 ADP (cytop) + 1.0 Orthophosphate (cytop)
   H2O [cytosol] + ATP [cytosol] + Acetyl adenylate [unknownCompartment2] -> ADP [cytosol] + Orthophosphate [cytosol] + Acetyl adenylate [cytosol]
   Genes: CNAG_00796 or CNAG_02764

646. 1.0 H2O (cytop) + 1.0 ATP (cytop) + 1.0 Acetyl adenylate (cytop) => 1.0 ADP (cytop) + 1.0 Orthophosphate (cytop) + 1.0 Acetyl adenylate (extr)
   H2O [cytosol] + ATP [cytosol] + Acetyl adenylate [cytosol] -> ADP [cytosol] + Orthophosphate [cytosol] + Acetyl adenylate [unknownCompartment2]
   Genes: CNAG_00796 or CNAG_02764

647. 1.0 H2O (cytop) + 1.0 ATP (cytop) + 1.0 3beta-Hydroxy-4beta-methyl-5alpha-cholest-7-ene-4alpha-carboxylate (extr) => 1.0 ADP (cytop) + 1.0 Orthophosphate (cytop) + 1.0 3beta-Hydroxy-4beta-methyl-5alpha-cholest-7-ene-4alpha-carboxylate (cytop)
   H2O [cytosol] + ATP [cytosol] + 3beta-Hydroxy-4beta-methyl-5alpha-cholest-7-ene-4alpha-carboxylate [unknownCompartment2] -> ADP [cytosol] + Orthophosphate [cytosol] + 3beta-Hydroxy-4beta-methyl-5alpha-cholest-7-ene-4alpha-carboxylate [cytosol]
   Genes: CNAG_00796 or CNAG_06348 or CNAG_00730 or CNAG_00869 or CNAG_04098 or CNAG_07799 or CNAG_06338

648. 1.0 H2O (cytop) + 1.0 ATP (cytop) + 1.0 3beta-Hydroxy-4beta-methyl-5alpha-cholest-7-ene-4alpha-carboxylate (cytop) => 1.0 3beta-Hydroxy-4beta-methyl-5alpha-cholest-7-ene-4alpha-carboxylate (extr) + 1.0 ADP (cytop) + 1.0 Orthophosphate (cytop)
   H2O [cytosol] + ATP [cytosol] + 3beta-Hydroxy-4beta-methyl-5alpha-cholest-7-ene-4alpha-carboxylate [cytosol] -> ADP [cytosol] + Orthophosphate [cytosol] + 3beta-Hydroxy-4beta-methyl-5alpha-cholest-7-ene-4alpha-carboxylate [unknownCompartment2]
   Genes: CNAG_00796 or CNAG_06348 or CNAG_00730 or CNAG_00869 or CNAG_04098 or CNAG_07799 or CNAG_06338

649. 1.0 N-Carbamoyl-L-aspartate (cytop) + 1.0 H+ (cytop) => 1.0 N-Carbamoyl-L-aspartate (extr) + 1.0 H+ (extr)
   H+ [cytosol] + N-Carbamoyl-L-aspartate [cytosol] -> H+ [unknownCompartment2] + N-Carbamoyl-L-aspartate [unknownCompartment2]
   Genes: CNAG_01904

650. 1.0 N-Carbamoyl-L-aspartate (extr) => 1.0 N-Carbamoyl-L-aspartate (cytop)
   N-Carbamoyl-L-aspartate [unknownCompartment2] -> N-Carbamoyl-L-aspartate [cytosol]
   Genes: CNAG_01497 or CNAG_03845 or CNAG_04414

651. 1.0 N-Carbamoyl-L-aspartate (extr) + 1.0 H+ (extr) => 1.0 N-Carbamoyl-L-aspartate (cytop) + 1.0 H+ (cytop)
   H+ [unknownCompartment2] + N-Carbamoyl-L-aspartate [unknownCompartment2] -> H+ [cytosol] + N-Carbamoyl-L-aspartate [cytosol]
   Genes: CNAG_01946 or CNAG_03559 or CNAG_05833 or CNAG_01118 or CNAG_06875 or CNAG_05345 or CNAG_05345 or CNAG_00726 or CNAG_05992 or CNAG_02539 or CNAG_02465 or CNAG_06652 or CNAG_04616 or CNAG_07367 or CNAG_07449 or CNAG_07449 or CNAG_07902 or CNAG_07902

652. 1.0 H2O (cytop) + 1.0 Sterol (extr) + 1.0 ATP (cytop) => 1.0 ADP (cytop) + 1.0 Orthophosphate (cytop) + 1.0 Sterol (cytop)
   H2O [cytosol] + ATP [cytosol] + Sterol [unknownCompartment2] -> ADP [cytosol] + Orthophosphate [cytosol] + Sterol [cytosol]
   Genes: CNAG_00796 or CNAG_06348 or CNAG_00730 or CNAG_00869 or CNAG_04098 or CNAG_07799 or CNAG_06338

653. 1.0 H2O (cytop) + 1.0 ATP (cytop) + 1.0 Sterol (cytop) => 1.0 Sterol (extr) + 1.0 ADP (cytop) + 1.0 Orthophosphate (cytop)
   H2O [cytosol] + ATP [cytosol] + Sterol [cytosol] -> ADP [cytosol] + Orthophosphate [cytosol] + Sterol [unknownCompartment2]
   Genes: CNAG_00796 or CNAG_06348 or CNAG_00730 or CNAG_00869 or CNAG_04098 or CNAG_07799 or CNAG_06338

654. 1.0 H2O (cytop) + 1.0 ATP (cytop) + 1.0 Isoniazid (cytop) => 1.0 ADP (cytop) + 1.0 Orthophosphate (cytop) + 1.0 Isoniazid (extr)
   H2O [cytosol] + ATP [cytosol] + Isoniazid [cytosol] -> ADP [cytosol] + Orthophosphate [cytosol] + Isoniazid [unknownCompartment2]
   Genes: CNAG_00796 or CNAG_00823 or CNAG_00823 or CNAG_02977 or CNAG_02977

655. 1.0 H2O (cytop) + 1.0 ATP (cytop) + 1.0 Isoniazid (extr) => 1.0 Isoniazid (cytop) + 1.0 ADP (cytop) + 1.0 Orthophosphate (cytop)
   H2O [cytosol] + ATP [cytosol] + Isoniazid [unknownCompartment2] -> ADP [cytosol] + Orthophosphate [cytosol] + Isoniazid [cytosol]
   Genes: CNAG_00796 or CNAG_00823 or CNAG_00823 or CNAG_02977 or CNAG_02977

656. 1.0 1-Phosphatidyl-D-myo-inositol 4,5-bisphosphate (extr) => 1.0 1-Phosphatidyl-D-myo-inositol 4,5-bisphosphate (cytop)
   1-Phosphatidyl-D-myo-inositol 4,5-bisphosphate [unknownCompartment2] -> 1-Phosphatidyl-D-myo-inositol 4,5-bisphosphate [cytosol]
   Genes: CNAG_01055

657. 1.0 1-Phosphatidyl-D-myo-inositol 4,5-bisphosphate (cytop) => 1.0 1-Phosphatidyl-D-myo-inositol 4,5-bisphosphate (extr)
   1-Phosphatidyl-D-myo-inositol 4,5-bisphosphate [cytosol] -> 1-Phosphatidyl-D-myo-inositol 4,5-bisphosphate [unknownCompartment2]
   Genes: CNAG_01055

658. 1.0 D-Mannose (extr) + 1.0 H+ (extr) => 1.0 D-Mannose (cytop) + 1.0 H+ (cytop)
   H+ [unknownCompartment2] + D-Mannose [unknownCompartment2] -> H+ [cytosol] + D-Mannose [cytosol]
   Genes: CNAG_03772 or CNAG_03772 or CNAG_06963

659. 1.0 D-Mannose (cytop) + 1.0 H+ (cytop) => 1.0 D-Mannose (extr) + 1.0 H+ (extr)
   H+ [cytosol] + D-Mannose [cytosol] -> H+ [unknownCompartment2] + D-Mannose [unknownCompartment2]
   Genes: CNAG_03438

660. 1.0 ATP (cytop) + 1.0 CoA (cytop) + 1.0 6-Hydroxyhexanoic acid (extr) => 1.0 Diphosphate (cytop) + 1.0 (S)-Hydroxyhexanoyl-CoA (cytop) + 1.0 AMP (cytop)
   ATP [cytosol] + CoA [cytosol] + 6-Hydroxyhexanoic acid [unknownCompartment2] -> Diphosphate [cytosol] + AMP [cytosol] + (S)-Hydroxyhexanoyl-CoA [cytosol]
   Genes: CNAG_06433 or CNAG_04485

661. 1.0 1-Phosphatidyl-1D-myo-inositol 5-phosphate (extr) => 1.0 1-Phosphatidyl-1D-myo-inositol 5-phosphate (cytop)
   1-Phosphatidyl-1D-myo-inositol 5-phosphate [unknownCompartment2] -> 1-Phosphatidyl-1D-myo-inositol 5-phosphate [cytosol]
   Genes: CNAG_01055

662. 1.0 1-Phosphatidyl-1D-myo-inositol 5-phosphate (cytop) => 1.0 1-Phosphatidyl-1D-myo-inositol 5-phosphate (extr)
   1-Phosphatidyl-1D-myo-inositol 5-phosphate [cytosol] -> 1-Phosphatidyl-1D-myo-inositol 5-phosphate [unknownCompartment2]
   Genes: CNAG_01055

663. 1.0 O-Phospho-L-homoserine (extr) + 1.0 H+ (extr) => 1.0 H+ (cytop) + 1.0 O-Phospho-L-homoserine (cytop)
   H+ [unknownCompartment2] + O-Phospho-L-homoserine [unknownCompartment2] -> H+ [cytosol] + O-Phospho-L-homoserine [cytosol]
   Genes: CNAG_02539 or CNAG_01118 or CNAG_07367 or CNAG_07449 or CNAG_07449 or CNAG_07902 or CNAG_07902 or CNAG_05345 or CNAG_05345

664. 1.0 H+ (cytop) + 1.0 O-Phospho-L-homoserine (cytop) => 1.0 O-Phospho-L-homoserine (extr) + 1.0 H+ (extr)
   H+ [cytosol] + O-Phospho-L-homoserine [cytosol] -> H+ [unknownCompartment2] + O-Phospho-L-homoserine [unknownCompartment2]
   Genes: CNAG_01904

665. 1.0 O-Phospho-L-homoserine (extr) => 1.0 O-Phospho-L-homoserine (cytop)
   O-Phospho-L-homoserine [unknownCompartment2] -> O-Phospho-L-homoserine [cytosol]
   Genes: CNAG_01497 or CNAG_03845 or CNAG_04414

666. 1.0 H2O (cytop) + 1.0 ATP (cytop) + 1.0 6-Hydroxyhexanoic acid (cytop) => 1.0 ADP (cytop) + 1.0 6-Hydroxyhexanoic acid (extr) + 1.0 Orthophosphate (cytop)
   H2O [cytosol] + ATP [cytosol] + 6-Hydroxyhexanoic acid [cytosol] -> ADP [cytosol] + Orthophosphate [cytosol] + 6-Hydroxyhexanoic acid [unknownCompartment2]
   Genes: CNAG_00796 or CNAG_02764

667. 1.0 H2O (cytop) + 1.0 ATP (cytop) + 1.0 6-Hydroxyhexanoic acid (extr) => 1.0 6-Hydroxyhexanoic acid (cytop) + 1.0 ADP (cytop) + 1.0 Orthophosphate (cytop)
   H2O [cytosol] + ATP [cytosol] + 6-Hydroxyhexanoic acid [unknownCompartment2] -> ADP [cytosol] + Orthophosphate [cytosol] + 6-Hydroxyhexanoic acid [cytosol]
   Genes: CNAG_00796 or CNAG_02764

668. 1.0 H2O (cytop) + 1.0 ATP (cytop) + 1.0 Indole-3-acetate (extr) => 1.0 Indole-3-acetate (cytop) + 1.0 ADP (cytop) + 1.0 Orthophosphate (cytop)
   H2O [cytosol] + ATP [cytosol] + Indole-3-acetate [unknownCompartment2] -> ADP [cytosol] + Orthophosphate [cytosol] + Indole-3-acetate [cytosol]
   Genes: CNAG_00796

669. 1.0 H2O (cytop) + 1.0 ATP (cytop) + 1.0 Indole-3-acetate (cytop) => 1.0 ADP (cytop) + 1.0 Orthophosphate (cytop) + 1.0 Indole-3-acetate (extr)
   H2O [cytosol] + ATP [cytosol] + Indole-3-acetate [cytosol] -> ADP [cytosol] + Orthophosphate [cytosol] + Indole-3-acetate [unknownCompartment2]
   Genes: CNAG_00796

670. 1.0 Indole-3-acetate (cytop) + 1.0 H+ (extr) => 1.0 H+ (cytop) + 1.0 Indole-3-acetate (extr)
   H+ [unknownCompartment2] + Indole-3-acetate [cytosol] -> H+ [cytosol] + Indole-3-acetate [unknownCompartment2]
   Genes: CNAG_01422

671. 1.0 H2O (cytop) + 1.0 ATP (cytop) + 1.0 Selenodiglutathione (extr) => 1.0 ADP (cytop) + 1.0 Selenodiglutathione (cytop) + 1.0 Orthophosphate (cytop)
   H2O [cytosol] + ATP [cytosol] + Selenodiglutathione [unknownCompartment2] -> ADP [cytosol] + Orthophosphate [cytosol] + Selenodiglutathione [cytosol]
   Genes: CNAG_00823 or CNAG_00823 or CNAG_02977 or CNAG_02977

672. 1.0 H2O (cytop) + 1.0 ATP (cytop) + 1.0 Selenodiglutathione (cytop) => 1.0 Selenodiglutathione (extr) + 1.0 ADP (cytop) + 1.0 Orthophosphate (cytop)
   H2O [cytosol] + ATP [cytosol] + Selenodiglutathione [cytosol] -> ADP [cytosol] + Orthophosphate [cytosol] + Selenodiglutathione [unknownCompartment2]
   Genes: CNAG_00823 or CNAG_00823 or CNAG_02977 or CNAG_02977

673. 1.0 L-Allothreonine (extr) => 1.0 L-Allothreonine (cytop)
   L-Allothreonine [unknownCompartment2] -> L-Allothreonine [cytosol]
   Genes: CNAG_01497 or CNAG_03845 or CNAG_04414

674. 1.0 L-Allothreonine (cytop) + 1.0 H+ (cytop) => 1.0 L-Allothreonine (extr) + 1.0 H+ (extr)
   H+ [cytosol] + L-Allothreonine [cytosol] -> H+ [unknownCompartment2] + L-Allothreonine [unknownCompartment2]
   Genes: CNAG_01904

675. 1.0 L-Allothreonine (extr) + 1.0 H+ (extr) => 1.0 L-Allothreonine (cytop) + 1.0 H+ (cytop)
   H+ [unknownCompartment2] + L-Allothreonine [unknownCompartment2] -> H+ [cytosol] + L-Allothreonine [cytosol]
   Genes: CNAG_02539 or CNAG_01118 or CNAG_07367 or CNAG_07449 or CNAG_07449 or CNAG_07902 or CNAG_07902 or CNAG_05345 or CNAG_05345

676. 1.0 6-(alpha-D-Glucosaminyl)-1-phosphatidyl-1D-myo-inositol (cytop) => 1.0 6-(alpha-D-Glucosaminyl)-1-phosphatidyl-1D-myo-inositol (extr)
   6-(alpha-D-Glucosaminyl)-1-phosphatidyl-1D-myo-inositol [cytosol] -> 6-(alpha-D-Glucosaminyl)-1-phosphatidyl-1D-myo-inositol [unknownCompartment2]
   Genes: CNAG_01055

677. 1.0 6-(alpha-D-Glucosaminyl)-1-phosphatidyl-1D-myo-inositol (extr) => 1.0 6-(alpha-D-Glucosaminyl)-1-phosphatidyl-1D-myo-inositol (cytop)
   6-(alpha-D-Glucosaminyl)-1-phosphatidyl-1D-myo-inositol [unknownCompartment2] -> 6-(alpha-D-Glucosaminyl)-1-phosphatidyl-1D-myo-inositol [cytosol]
   Genes: CNAG_01055

678. 1.0 Phosphatidylinositol-3,4,5-trisphosphate (extr) => 1.0 Phosphatidylinositol-3,4,5-trisphosphate (cytop)
   Phosphatidylinositol-3,4,5-trisphosphate [unknownCompartment2] -> Phosphatidylinositol-3,4,5-trisphosphate [cytosol]
   Genes: CNAG_01055

679. 1.0 Phosphatidylinositol-3,4,5-trisphosphate (cytop) => 1.0 Phosphatidylinositol-3,4,5-trisphosphate (extr)
   Phosphatidylinositol-3,4,5-trisphosphate [cytosol] -> Phosphatidylinositol-3,4,5-trisphosphate [unknownCompartment2]
   Genes: CNAG_01055

680. 1.0 H+ (cytop) + 1.0 N-Acetylornithine (cytop) => 1.0 N-Acetylornithine (extr) + 1.0 H+ (extr)
   H+ [cytosol] + N-Acetylornithine [cytosol] -> H+ [unknownCompartment2] + N-Acetylornithine [unknownCompartment2]
   Genes: CNAG_01904

681. 1.0 N-Acetylornithine (extr) + 1.0 H+ (extr) => 1.0 H+ (cytop) + 1.0 N-Acetylornithine (cytop)
   H+ [unknownCompartment2] + N-Acetylornithine [unknownCompartment2] -> H+ [cytosol] + N-Acetylornithine [cytosol]
   Genes: CNAG_02539 or CNAG_01118 or CNAG_07367 or CNAG_07449 or CNAG_07449 or CNAG_07902 or CNAG_07902 or CNAG_05345 or CNAG_05345

682. 1.0 N-Acetylornithine (extr) => 1.0 N-Acetylornithine (cytop)
   N-Acetylornithine [unknownCompartment2] -> N-Acetylornithine [cytosol]
   Genes: CNAG_01497 or CNAG_03845 or CNAG_04414